AGORA2 Escherichia coli 99 0672: Tryptophan metabolism
Organism: Escherichia coli 99 0672
18 reactions and 25 genes.

reaction | equation | compartment | EC | gene rule | PMID
5HLTDL: 5-Hydroxy-L-Tryptophan Decarboxy-Lyase | 5-hydroxy-L-tryptophan + H+ → CO2 + Serotonin | cytosol | 4.1.1.28 | WP_001005582.1 or BD83_RS02610 | -
5HXKYNDCL: 5-Hydroxykynurenamine Decarboxy-Lyase | 5-hydroxykynurenine + H+ → 5-Hydroxykynurenamine + CO2 | cytosol | 4.1.1.28 | WP_001005582.1 or BD83_RS02610 | -
ACACT1r: Acetyl Coenzyme A C-Acetyltransferase | 2 Acetyl-CoA ⇌ Acetoacetyl-CoA + CoA | cytosol | 2.3.1.9 | (BD83_RS10720 or BD83_RS03385) or (BD83_RS03385 or WP_000656027.1 or BD83_RS08470 or BD83_RS10720) | -
ANS: anthranilate synthase | chorismate + L-glutamine → anthranilate + L-glutamate + H+ + Pyruvate | cytosol | 4.1.3.27 | 1005421.3.1761_2_5.peg or 1005421.3.1762_1.peg | -
ANPRT: anthranilate phosphoribosyltransferase | anthranilate + 5-Phospho-alpha-D-ribose 1-diphosphate → Diphosphate + N-(5-Phospho-D-ribosyl)anthranilate | cytosol | 2.4.2.18 | 1005421.3.1761_2_5.peg | -
PRAI: phosphoribosylanthranilate isomerase | N-(5-Phospho-D-ribosyl)anthranilate ⇌ 1-(2-Carboxyphenylamino)-1-deoxy-D-ribulose 5-phosphate | cytosol | 5.3.1.24 | 1005421.3.1760_9_6.peg | -
IGPS: indole-3-glycerol-phosphate synthase | 1-(2-Carboxyphenylamino)-1-deoxy-D-ribulose 5-phosphate + H+ → C-(3-Indolyl)-glycerol 3-phosphate + CO2 + H2O | cytosol | 4.1.1.48 | 1005421.3.1760_9_6.peg | -
TRPS1: tryptophan synthase (indoleglycerol phosphate) | C-(3-Indolyl)-glycerol 3-phosphate + L-serine → Glyceraldehyde 3-phosphate + H2O + L-tryptophan | cytosol | 4.2.1.20 | 1005421.3.1758_10.peg or 1005421.3.1759_11.peg | -
TRPS3r: (1S,2R)-1-C-(indol-3-yl)glycerol 3-phosphate | C-(3-Indolyl)-glycerol 3-phosphate ⇌ Glyceraldehyde 3-phosphate + Indole | cytosol | 4.2.1.20 | (BD83_RS16810 and BD83_RS16805) or BD83_RS23190 | -
TRPS2: tryptophan synthase (indole) | Indole + L-serine → H2O + L-tryptophan | cytosol | 4.2.1.122, 4.2.1.20 | (BD83_RS16805 and BD83_RS16810) or BD83_RS23190 | -
LTDCL: L-Tryptophan Decarboxy-Lyase | H+ + L-tryptophan → CO2 + Tryptamine | cytosol | 4.1.1.28 | WP_001005582.1 or BD83_RS02610 | -
L_TRPCOO: Tryptophan 2-monooxygenase | O2 + L-tryptophan → CO2 + H2O + Indole-3-acetamide | cytosol | 1.13.12.3 | - | -
TRPAS2i: Tryptophanase (L-tryptophan) irreversible | H2O + L-tryptophan → Indole + Ammonium + Pyruvate | cytosol | - | - | -
ANS2: anthranilate synthase 2 | chorismate + Ammonium → anthranilate + H2O + H+ + Pyruvate | cytosol | 4.1.3.27 | (BD83_RS16795 and BD83_RS16790) or (BD83_RS23375 or WP_000052201.1) | -
FEDHPNTOR: 5-(2-Formylethyl)-4,6-dihydroxypicolinate: NADP+ Oxidoreductase | 5-(beta-Formylethyl)-4,6-dihydroxypicolinate + H2O + NADP+ ⇌ 5-(beta-Carboxyethyl)-4,6-dihydroxypicolinate + 2 H+ + NADPH | cytosol | - | WP_000799956.1 or BD83_RS05725 | -
FEDHPOR: 5-(2-Formylethyl)-4,6-dihydroxypicolinate: NAD+ Oxidoreductase | 5-(beta-Formylethyl)-4,6-dihydroxypicolinate + H2O + NAD+ ⇌ 5-(beta-Carboxyethyl)-4,6-dihydroxypicolinate + 2 H+ + NADH | cytosol | - | BD83_RS05725 or WP_000799956.1 | -
HMR_4227: Catalase | 2 3-hydroxyanthranilate + 4 O2 → Cinnavalininate + 2 Hydrogen peroxide + 4 H+ + 2 superoxide | cytosol | 1.11.1.6 | BD83_RS19235 or WP_000488340.1 or BD83_RS14550 or BD83_RS02675 | -
PCLAD: Picolinic Acid Decarboxylase | cis,cis-2-amino-3-(3-oxoprop-1-enyl)but-2-enedioate + H+ → 2-aminomuconate 6-semialdehyde(1-) + CO2 | cytosol | 4.1.1.45 | WP_001301499.1 | -

Genes: WP_001005582.1, BD83_RS02610, BD83_RS10720, BD83_RS03385, WP_000656027.1, BD83_RS08470, 1005421.3.1761_2_5.peg, 1005421.3.1762_1.peg, BD83_RS16795, BD83_RS16790, BD83_RS23375, WP_000052201.1, WP_000799956.1, BD83_RS05725, BD83_RS19235, WP_000488340.1, BD83_RS14550, BD83_RS02675, 1005421.3.1760_9_6.peg, WP_001301499.1, 1005421.3.1758_10.peg, 1005421.3.1759_11.peg, BD83_RS16805, BD83_RS16810, BD83_RS23190